EMBL GEMs Variovorax paradoxus EPS: Fatty acid activation
Organism: Variovorax paradoxus EPS
3 reactions and 5 genes.
The model file names no subsystems; reactions are grouped by the subsystem or pathway that their identifiers have in BiGG, VMH, KEGG or MetaCyc, so a group may be only a fragment of its pathway.

- ATP + CoA + Hexadecanoate (n-C16:0) => AMP + Palmitoyl-CoA (n-C16:0CoA) + Diphosphate in the cytosol. Fatty acid  CoA ligase  hexadecanoate (EC 6.2.1.3), encoded by WP_013540693.1 or WP_013543717.1 or WP_013543813.1 or WP_013543965.1 or WP_013544057.1.
- ATP + CoA + Hexadecenoate (n-C16:1) => AMP + Hexadecenoyl-CoA (n-C16:1CoA) + Diphosphate in the cytosol. Fatty acid  CoA ligase  hexadecenoate, encoded by WP_013540693.1 or WP_013543717.1 or WP_013543813.1.
- ATP + CoA + Octadecenoate (n-C18:1) => AMP + Octadecenoyl-CoA (n-C18:1CoA) + Diphosphate in the cytosol. Fatty acid  CoA ligase  octadecenoate, encoded by WP_013540693.1 or WP_013543717.1 or WP_013543813.1.

Genes: WP_013540693.1, WP_013543717.1, WP_013543813.1, WP_013543965.1, WP_013544057.1